# De Novo Triacylglycerol Biosynthesis TG(22:0/18:0/a-21:0) (SMP0109865, PW110908)

Organism: Bos taurus
Category: Metabolic

## Summary
A triglyceride (TG, triacylglycerol, TAG, or triacylglyceride) is an ester derived from glycerol and three fatty acids. Triglycerides are the main constituents of body fat in humans and other animals, as well as vegetable fat. They are also present in the blood to enable the bidirectional transference of adipose fat and blood glucose from the liver, and are a major component of human skin oils (Wikipedia). De novo biosynthesis of triglycerides is also known as the phosphatidic acid pathway, and it is mainly associated with the liver and adipose tissue. All membrane-localized enzymes are coloured dark green in the image. First, dihydroxyacetone phosphate (or glycerone phosphate) from glycolysis is used by the cytosolic enzyme glycerol-3-phosphate dehydrogenase [NAD(+)] to synthesize sn-glycerol 3-phosphate. Second, the mitochondrial outer membrane enzyme glycerol-3-phosphate acyltransferase esterifies an acyl-group to the sn-1 position of sn-glycerol 3-phosphate to form 1-acyl-sn-glycerol 3-phosphate (lysophosphatidic acid or LPA). The next three steps are localized to the endoplasmic reticulum membrane. The enzyme 1-acyl-sn-glycerol-3-phosphate acyltransferase converts LPA into phosphatidic acid (1,2-diacyl-sn-glycerol 3-phosphate) by esterifying an acyl-group to the sn-2 position of the glycerol backbone. Next, magnesium-dependent phosphatidate phosphatase catalyzes the conversion of phosphatidic acid into diacylglycerol. Last, the enzyme diacylglycerol O-acyltransferase synthesizes triacylglycerol from diacylglycerol and a fatty acyl-CoA.

## Proteins
Glycerol-3-phosphate dehydrogenase [NAD(+)], cytoplasmic (GPD1, Q5EA88); Dihydroxyacetone phosphate acyltransferase (GNPAT, A4IF87); Lipin 1 (LPIN1, E1BPE8); Diacylglycerol O-acyltransferase 1 (DGAT1, Q8MK44); 1-acyl-sn-glycerol-3-phosphate acyltransferase alpha (AGPAT1, Q95JH2)

## Metabolites
Anteisoheneicosanoyl-CoA; Coenzyme A; DG(22:0/18:0/0:0); Dihydroxyacetone phosphate; Docosanoyl-CoA; Glycerol 3-phosphate; Hydrogen Ion; LPA(22:0/0:0); NAD; NADH; PA(22:0/18:0); Phosphate; Stearoyl-CoA; TG(22:0/18:0/a-21:0); Water

## Reactions and transport
1. NADH + Dihydroxyacetone phosphate + Hydrogen Ion => NAD + Glycerol 3-phosphate; catalyst: Glycerol-3-phosphate dehydrogenase [NAD(+)], cytoplasmic (GPD1)
2. Docosanoyl-CoA + Glycerol 3-phosphate => Coenzyme A + LPA(22:0/0:0); catalyst: Dihydroxyacetone phosphate acyltransferase (GNPAT)
3. Transport: LPA(22:0/0:0) [Mitochondrial Outer Membrane] => LPA(22:0/0:0) [Endoplasmic Reticulum Membrane]
4. Stearoyl-CoA + LPA(22:0/0:0) => Coenzyme A + PA(22:0/18:0); catalyst: 1-acyl-sn-glycerol-3-phosphate acyltransferase alpha (AGPAT1)
5. Water + PA(22:0/18:0) => DG(22:0/18:0/0:0) + Phosphate; catalyst: Lipin 1 (LPIN1)
6. Anteisoheneicosanoyl-CoA + DG(22:0/18:0/0:0) => Coenzyme A + TG(22:0/18:0/a-21:0); catalyst: Diacylglycerol O-acyltransferase 1 (DGAT1)

## Linked pathways
Glycolysis via Dihydroxyacetone phosphate